Faecalibacterium prausnitzii A2 165 (maitevs/proyecto_redes): Fatty acid synthesis
Organism: Faecalibacterium prausnitzii
70 reactions and 9 genes.
The model file names no subsystems; reactions are grouped by the subsystem or pathway that their identifiers have in BiGG, VMH, KEGG or MetaCyc, so a group may be only a fragment of its pathway.

1. C160 Fatty Acid Activation
   ATP-energy + CoA + Hexadecanoate (n-C16:0) → AMP + Palmityl-CoA + Diphosphate  (cytosol)
   Genes: g_1372_peg_1346 or g_1372_peg_1493 or g_1372_peg_2130

2. C180 Fatty Acid Activation
   ATP-energy + CoA + Octadecanoate (n-C18:0) → AMP + Diphosphate + Stearoyl-CoA (n-C18:0CoA)  (cytosol)
   Genes: g_1372_peg_2130 or g_1372_peg_1493 or g_1372_peg_1346

3. C181 Fatty Acid Activation
   ATP-energy + CoA + Octadecenoate (N-C18:1) → AMP + Octadecenoyl-CoA (n-C18:1CoA) + Diphosphate  (cytosol)
   Genes: g_1372_peg_1346 or g_1372_peg_2130 or g_1372_peg_1493

4. 3-hydroxyacyl-CoA ((R)-3-hydroxybutanoyl-CoA)
   (R)-3-hydroxybutanoyl-CoA(4-) ⇌ Crotonoyl-CoA(4-) + H2O  (cytosol)
   Genes: g_1372_peg_353

5. 10-methyl-undecanoyl-ACPmalonyl-[acyl-carrier-protein] C-acyltransferase (decarboxylating)
   10-methyl-undecanoyl-ACP + H+ + Malonyl-[acyl-carrier protein] → 12-methyl-3-oxo-tridecanoyl-ACP + Acyl carrier protein + CO2  (cytosol)
   Genes: g_1372_peg_1207 and g_1372_peg_1447

6. 12-methyl-3-oxo-tridecanoyl-ACPNADP+ oxidoreductase
   12-methyl-3-oxo-tridecanoyl-ACP + H+ + NADPH ⇌ 12-methyl-3-hydroxy-tridecanoyl-ACP + NADP+  (cytosol)
   Genes: g_1372_peg_1602 or g_1372_peg_2733 or g_1372_peg_1263

7. 12-methyl-tridecanoyl-ACPmalonyl-[acyl-carrier-protein] C-acyltransferase (decarboxylating)
   12-methyl-tridecanoyl-ACP + H+ + Malonyl-[acyl-carrier protein] → 14-methyl-3-oxo-pentadecanoyl-ACP + Acyl carrier protein + CO2  (cytosol)
   Genes: g_1372_peg_1207 and g_1372_peg_1447

8. 14-methyl-3-oxo-pentadecanoyl-ACPNADP+ oxidoreductase
   14-methyl-3-oxo-pentadecanoyl-ACP + H+ + NADPH ⇌ 14-methyl-3-hydroxy-pentadecanoyl-ACP + NADP+  (cytosol)
   Genes: g_1372_peg_1602 or g_1372_peg_2733 or g_1372_peg_1263

9. 2-methylpropionyl-ACPmalonyl-[acyl-carrier-protein] C-acyltransferase (decarboxylating)
   2-methylpropionyl-ACP,isobutyryl-ACP + H+ + Malonyl-[acyl-carrier protein] → 4-methyl-3-oxo-pentanoyl-ACP + Acyl carrier protein + CO2  (cytosol)
   Genes: g_1372_peg_1207 and g_1372_peg_1447

10. 4-methyl-3-oxo-pentanoyl-ACPNADP+ oxidoreductase
   4-methyl-3-oxo-pentanoyl-ACP + H+ + NADPH ⇌ 4-methyl-3-hydroxy-pentanoyl-ACP + NADP+  (cytosol)
   Genes: g_1372_peg_2733 or g_1372_peg_1263 or g_1372_peg_1602

11. 3-methylbutanoyl-ACPmalonyl-[acyl-carrier-protein] C-acyltransferase (decarboxylating)
   3-methylbutanoyl-ACP,isovaleryl-ACP + H+ + Malonyl-[acyl-carrier protein] → 5-methyl-3-oxo-hexanoyl-ACP + Acyl carrier protein + CO2  (cytosol)
   Genes: g_1372_peg_1207 and g_1372_peg_1447

12. 5-methyl-3-oxo-hexanoyl-ACPNADP+ oxidoreductase
   5-methyl-3-oxo-hexanoyl-ACP + H+ + NADPH ⇌ 5-methyl-3-hydroxy-hexanoyl-ACP + NADP+  (cytosol)
   Genes: g_1372_peg_1263 or g_1372_peg_2733 or g_1372_peg_1602

13. 5-methyl-3-hydroxy-hexanoyl-ACP hydro-lyase
   5-methyl-3-hydroxy-hexanoyl-ACP → 5-methyl-trans-hex-2-enoyl-ACP + H2O  (cytosol)

14. 5mthex2eACP[c][e]:nad[c]P+ oxidoreductase (A-specific)
   5-methyl-trans-hex-2-enoyl-ACP + H+ + NADPH → 5-methyl-hexanoyl-ACP + NADP+  (cytosol)

15. 5-methyl-hexanoyl-ACPmalonyl-[acyl-carrier-protein] C-acyltransferase (decarboxylating)
   5-methyl-hexanoyl-ACP + H+ + Malonyl-[acyl-carrier protein] → 7-methyl-3-oxo-octanoyl-ACP + Acyl carrier protein + CO2  (cytosol)
   Genes: g_1372_peg_1447 and g_1372_peg_1207

16. 7-methyl-3-oxo-octanoyl-ACPNADP+ oxidoreductase
   7-methyl-3-oxo-octanoyl-ACP + H+ + NADPH ⇌ 7-methyl-3-hydroxy-octanoyl-ACP + NADP+  (cytosol)
   Genes: g_1372_peg_1602 or g_1372_peg_2733 or g_1372_peg_1263

17. 7-methyl-3-hydroxy-octanoyl-ACP hydro-lyase
   7-methyl-3-hydroxy-octanoyl-ACP → 7-methyl-trans-oct-2-enoyl-ACP + H2O  (cytosol)

18. 7mtoct2eACP[c][e]:nad[c]P+ oxidoreductase (A-specific)
   7-methyl-trans-oct-2-enoyl-ACP + H+ + NADPH → 7-methyl-octanoyl-ACP + NADP+  (cytosol)

19. 7-methyl-octanoyl-ACPmalonyl-[acyl-carrier-protein] C-acyltransferase (decarboxylating)
   7-methyl-octanoyl-ACP + H+ + Malonyl-[acyl-carrier protein] → 9-methyl-3-oxo-decanoyl-ACP + Acyl carrier protein + CO2  (cytosol)
   Genes: g_1372_peg_1447 and g_1372_peg_1207

20. 9-methyl-3-oxo-decanoyl-ACPNADP+ oxidoreductase
   9-methyl-3-oxo-decanoyl-ACP + H+ + NADPH ⇌ 9-methyl-3-hydroxy-decanoyl-ACP + NADP+  (cytosol)
   Genes: g_1372_peg_1263 or g_1372_peg_2733 or g_1372_peg_1602

21. 9-methyl-3-hydroxy-decanoyl-ACP hydro-lyase
   9-methyl-3-hydroxy-decanoyl-ACP → 9-methyl-trans-dec-2-enoyl-ACP + H2O  (cytosol)

22. 9-methyl-trans-dec-2-enoyl-ACPNAD+ oxidoreductase (A-specific)
   9-methyl-trans-dec-2-enoyl-ACP + H+ + NADH → 9-methyl-decanoyl-ACP + NAD+  (cytosol)

23. 9-methyl-decanoyl-ACPmalonyl-[acyl-carrier-protein] C-acyltransferase (decarboxylating)
   9-methyl-decanoyl-ACP + H+ + Malonyl-[acyl-carrier protein] → 11-methyl-3-oxo-dodecanoyl-ACP + Acyl carrier protein + CO2  (cytosol)
   Genes: g_1372_peg_1207 and g_1372_peg_1447

24. 11-methyl-3-oxo-dodecanoyl-ACPNADP+ oxidoreductase
   11-methyl-3-oxo-dodecanoyl-ACP + H+ + NADPH ⇌ 11-methyl-3-hydroxy-dodecanoyl-ACP + NADP+  (cytosol)
   Genes: g_1372_peg_1263 or g_1372_peg_2733 or g_1372_peg_1602

25. 11-methyl-3-hydroxy-dodecanoyl-ACP hydro-lyase
   11-methyl-3-hydroxy-dodecanoyl-ACP → 11-methyl-trans-dodec-2-enoyl-ACP + H2O  (cytosol)

26. 11-methyl-trans-dodec-2-enoyl-ACPNAD+ oxidoreductase (A-specific)
   11-methyl-trans-dodec-2-enoyl-ACP + H+ + NADH → 11-methyl-dodecanoyl-ACP + NAD+  (cytosol)

27. 11-methyl-dodecanoyl-ACPmalonyl-[acyl-carrier-protein] C-acyltransferase (decarboxylating)
   11-methyl-dodecanoyl-ACP + H+ + Malonyl-[acyl-carrier protein] → 13-methyl-3-oxo-tetra-decanoyl-ACP + Acyl carrier protein + CO2  (cytosol)
   Genes: g_1372_peg_1447 and g_1372_peg_1207

28. 13-methyl-3-oxo-tetra-decanoyl-ACPNADP+ oxidoreductase
   13-methyl-3-oxo-tetra-decanoyl-ACP + H+ + NADPH ⇌ 13-methyl-3-hydroxy-tetra-decanoyl-ACP + NADP+  (cytosol)
   Genes: g_1372_peg_1263 or g_1372_peg_2733 or g_1372_peg_1602

29. 13-methyl-3-hydroxy-tetra-decanoyl-ACP hydro-lyase
   13-methyl-3-hydroxy-tetra-decanoyl-ACP → 13-methyl-trans-tetra-dec-2-enoyl-ACP + H2O  (cytosol)

30. 13-methyl-trans-tetra-dec-2-enoyl-ACPNAD+ oxidoreductase (A-specific)
   13-methyl-trans-tetra-dec-2-enoyl-ACP + H+ + NADH → 13-methyl-tetra-decanoyl-ACP + NAD+  (cytosol)

31. 13-methyl-tetra-decanoyl-ACPmalonyl-[acyl-carrier-protein] C-acyltransferase (decarboxylating)
   13-methyl-tetra-decanoyl-ACP + H+ + Malonyl-[acyl-carrier protein] → 15-methyl-3-oxo-hexa-decanoyl-ACP + Acyl carrier protein + CO2  (cytosol)
   Genes: g_1372_peg_1447 and g_1372_peg_1207

32. 15-methyl-3-oxo-hexa-decanoyl-ACPNADP+ oxidoreductase
   15-methyl-3-oxo-hexa-decanoyl-ACP + H+ + NADPH ⇌ 15-methyl-3-hydroxy-hexa-decanoyl-ACP + NADP+  (cytosol)
   Genes: g_1372_peg_1602 or g_1372_peg_2733 or g_1372_peg_1263

33. 15-methyl-3-hydroxy-hexa-decanoyl-ACP hydro-lyase
   15-methyl-3-hydroxy-hexa-decanoyl-ACP → 15-methyl-trans-hexa-dec-2-enoyl-ACP + H2O  (cytosol)

34. 15mtpalm2eACP[c][e]:nad[c]P+ oxidoreductase (A-specific)
   15-methyl-trans-hexa-dec-2-enoyl-ACP + H+ + NADPH → 15-methyl-hexa-decanoyl-ACP + NADP+  (cytosol)

35. 4-methyl-3-oxo-hexanoyl-ACPmalonyl-[acyl-carrier-protein] C-acyltransferase (decarboxylating)
   2-methylbutanoyl-ACP,2-methylbutyryl-ACP + H+ + Malonyl-[acyl-carrier protein] → 4-methyl-3-oxo-hexanoyl-ACP + Acyl carrier protein + CO2  (cytosol)
   Genes: g_1372_peg_1447 and g_1372_peg_1207

36. 4-methyl-3-oxo-hexanoyl-ACPNADP+ oxidoreductase
   4-methyl-3-oxo-hexanoyl-ACP + H+ + NADPH ⇌ 4-methyl-3-hydroxy-hexanoyl-ACP + NADP+  (cytosol)
   Genes: g_1372_peg_1602 or g_1372_peg_1263 or g_1372_peg_2733

37. 4-methyl-3-hydroxy-hexanoyl-ACP hydro-lyase
   4-methyl-3-hydroxy-hexanoyl-ACP → 4-methyl-trans-hex-2-enoyl-ACP + H2O  (cytosol)

38. 4mthex2eACP[c][e]:nad[c]P+ oxidoreductase (A-specific)
   4-methyl-trans-hex-2-enoyl-ACP + H+ + NADPH → 4-methyl-hexanoyl-ACP + NADP+  (cytosol)

39. 4-methyl-hexanoyl-ACPmalonyl-[acyl-carrier-protein] C-acyltransferase (decarboxylating)
   4-methyl-hexanoyl-ACP + H+ + Malonyl-[acyl-carrier protein] → 6-methyl-3-oxo-octanoyl-ACP + Acyl carrier protein + CO2  (cytosol)
   Genes: g_1372_peg_1207 and g_1372_peg_1447

40. 6-methyl-3-oxo-octanoyl-ACPNADP+ oxidoreductase
   6-methyl-3-oxo-octanoyl-ACP + H+ + NADPH ⇌ 6-methyl-3-hydroxy-octanoyl-ACP + NADP+  (cytosol)
   Genes: g_1372_peg_1602 or g_1372_peg_2733 or g_1372_peg_1263

41. 6-methyl-3-hydroxy-octanoyl-ACP hydro-lyase
   6-methyl-3-hydroxy-octanoyl-ACP → 6-methyl-trans-oct-2-enoyl-ACP + H2O  (cytosol)

42. 6-methyl-trans-oct-2-enoyl-ACPNAD+ oxidoreductase (A-specific)
   6-methyl-trans-oct-2-enoyl-ACP + H+ + NADH → 6-methyl-octanoyl-ACP + NAD+  (cytosol)

43. 6-methyl-octanoyl-ACPmalonyl-[acyl-carrier-protein] C-acyltransferase (decarboxylating)
   6-methyl-octanoyl-ACP + H+ + Malonyl-[acyl-carrier protein] → 8-methyl-3-oxo-decanoyl-ACP + Acyl carrier protein + CO2  (cytosol)
   Genes: g_1372_peg_1447 and g_1372_peg_1207

44. 8-methyl-3-oxo-decanoyl-ACPNADP+ oxidoreductase
   8-methyl-3-oxo-decanoyl-ACP + H+ + NADPH ⇌ 8-methyl-3-hydroxy-decanoyl-ACP + NADP+  (cytosol)
   Genes: g_1372_peg_2733 or g_1372_peg_1263 or g_1372_peg_1602

45. 8-methyl-3-hydroxy-decanoyl-ACP hydro-lyase
   8-methyl-3-hydroxy-decanoyl-ACP → 8-methyl-trans-dec-2-enoyl-ACP + H2O  (cytosol)

46. 8-methyl-trans-dec-2-enoyl-ACPNAD+ oxidoreductase (A-specific)
   8-methyl-trans-dec-2-enoyl-ACP + H+ + NADH → 8-methyl-decanoyl-ACP + NAD+  (cytosol)

47. 8-methyl-decanoyl-ACPmalonyl-[acyl-carrier-protein] C-acyltransferase (decarboxylating)
   8-methyl-decanoyl-ACP + H+ + Malonyl-[acyl-carrier protein] → 10-methyl-3-oxo-dodecanoyl-ACP + Acyl carrier protein + CO2  (cytosol)
   Genes: g_1372_peg_1447 and g_1372_peg_1207

48. 10-methyl-3-oxo-dodecanoyl-ACPNADP+ oxidoreductase
   10-methyl-3-oxo-dodecanoyl-ACP + H+ + NADPH ⇌ 10-methyl-3-hydroxy-dodecanoyl-ACP + NADP+  (cytosol)
   Genes: g_1372_peg_1263 or g_1372_peg_2733 or g_1372_peg_1602

49. 10-methyl-3-hydroxy-dodecanoyl-ACP hydro-lyase
   10-methyl-3-hydroxy-dodecanoyl-ACP → 10-methyl-trans-dodec-2-enoyl-ACP + H2O  (cytosol)

50. 10mtddec2eACP[c][e]:nad[c]P+ oxidoreductase (A-specific)
   10-methyl-trans-dodec-2-enoyl-ACP + H+ + NADPH → 10-methyl-dodecanoyl-ACP + NADP+  (cytosol)

51. 10-methyl-dodecanoyl-ACPmalonyl-[acyl-carrier-protein] C-acyltransferase (decarboxylating)
   10-methyl-dodecanoyl-ACP + H+ + Malonyl-[acyl-carrier protein] → 12-methyl-3-oxo-tetra-decanoyl-ACP + Acyl carrier protein + CO2  (cytosol)
   Genes: g_1372_peg_1447 and g_1372_peg_1207

52. 12-methyl-3-oxo-tetra-decanoyl-ACPNADP+ oxidoreductase
   12-methyl-3-oxo-tetra-decanoyl-ACP + H+ + NADPH ⇌ 12-methyl-3-hydroxy-tetra-decanoyl-ACP + NADP+  (cytosol)
   Genes: g_1372_peg_1602 or g_1372_peg_2733 or g_1372_peg_1263

53. 12-methyl-3-hydroxy-tetra-decanoyl-ACP hydro-lyase
   12-methyl-3-hydroxy-tetra-decanoyl-ACP → 12-methyl-trans-tetra-dec-2-enoyl-ACP + H2O  (cytosol)

54. 12-methyl-trans-tetra-dec-2-enoyl-ACPNAD+ oxidoreductase (A-specific)
   12-methyl-trans-tetra-dec-2-enoyl-ACP + H+ + NADH → 12-methyl-tetra-decanoyl-ACP + NAD+  (cytosol)

55. 12-methyl-tetra-decanoyl-ACPmalonyl-[acyl-carrier-protein] C-acyltransferase (decarboxylating)
   12-methyl-tetra-decanoyl-ACP + H+ + Malonyl-[acyl-carrier protein] → 14-methyl-3-oxo-hexa-decanoyl-ACP + Acyl carrier protein + CO2  (cytosol)
   Genes: g_1372_peg_1447 and g_1372_peg_1207

56. 14-methyl-3-oxo-hexa-decanoyl-ACPNADP+ oxidoreductase
   14-methyl-3-oxo-hexa-decanoyl-ACP + H+ + NADPH ⇌ 14-methyl-3-hydroxy-hexa-decanoyl-ACP + NADP+  (cytosol)
   Genes: g_1372_peg_1602 or g_1372_peg_1263 or g_1372_peg_2733

57. 14-methyl-3-hydroxy-hexa-decanoyl-ACP hydro-lyase
   14-methyl-3-hydroxy-hexa-decanoyl-ACP → 14-methyl-trans-hexa-dec-2-enoyl-ACP + H2O  (cytosol)

58. 14mtpalm2eACP[c][e]:nad[c]P+ oxidoreductase (A-specific)
   14-methyl-trans-hexa-dec-2-enoyl-ACP + H+ + NADPH → 14-methyl-hexa-decanoyl-ACP + NADP+  (cytosol)

59. 4-methyl-pentanoyl-ACPmalonyl-[acyl-carrier-protein] C-acyltransferase (decarboxylating)
   4-methyl-pentanoyl-ACP + H+ + Malonyl-[acyl-carrier protein] → 6-methyl-3-oxo-heptanoyl-ACP + Acyl carrier protein + CO2  (cytosol)
   Genes: g_1372_peg_1207 and g_1372_peg_1447

60. 6-methyl-3-oxo-heptanoyl-ACPNADP+ oxidoreductase
   6-methyl-3-oxo-heptanoyl-ACP + H+ + NADPH ⇌ 6-methyl-3-hydroxy-heptanoyl-ACP + NADP+  (cytosol)
   Genes: g_1372_peg_1602 or g_1372_peg_2733 or g_1372_peg_1263

61. 6-methyl-heptanoyl-ACPmalonyl-[acyl-carrier-protein] C-acyltransferase (decarboxylating)
   6-methyl-heptanoyl-ACP + H+ + Malonyl-[acyl-carrier protein] → 8-methyl-3-oxo-nonanoyl-ACP + Acyl carrier protein + CO2  (cytosol)
   Genes: g_1372_peg_1447 and g_1372_peg_1207

62. 8-methyl-3-oxo-nonanoyl-ACPNADP+ oxidoreductase
   8-methyl-3-oxo-nonanoyl-ACP + H+ + NADPH ⇌ 8-methyl-3-hydroxy-nonanoyl-ACP + NADP+  (cytosol)
   Genes: g_1372_peg_2733 or g_1372_peg_1263 or g_1372_peg_1602

63. 8-methyl-nonanoyl-ACPmalonyl-[acyl-carrier-protein] C-acyltransferase (decarboxylating)
   8-methyl-nonanoyl-ACP + H+ + Malonyl-[acyl-carrier protein] → 10-methyl-3-oxo-undecanoyl-ACP + Acyl carrier protein + CO2  (cytosol)
   Genes: g_1372_peg_1447 and g_1372_peg_1207

64. 10-methyl-3-oxo-undecanoyl-ACPNADP+ oxidoreductase
   10-methyl-3-oxo-undecanoyl-ACP + H+ + NADPH ⇌ 10-methyl-3-hydroxy-undecanoyl-ACP + NADP+  (cytosol)
   Genes: g_1372_peg_2733 or g_1372_peg_1263 or g_1372_peg_1602

65. Fatty-acid--CoA ligase (ANTEISO15)
   ATP-energy + CoA + Fatty acid (Anteiso-C15:0) ⇌ Fa4coa,Anteiso-C15:0 CoA Anteisopentadecanoyl-CoA + AMP + Diphosphate  (cytosol)
   Genes: g_1372_peg_2130 or g_1372_peg_1493 or g_1372_peg_1346

66. Fatty-acid--CoA ligase (ANTEISO17)
   ATP-energy + CoA + Fatty acid (Anteiso-C17:0) ⇌ Fa12coa,Anteiso-C17:0 CoA Anteisoheptadecanoyl-CoA + AMP + Diphosphate  (cytosol)
   Genes: g_1372_peg_1346 or g_1372_peg_1493 or g_1372_peg_2130

67. Fatty-acid--CoA ligase (ISO14)
   ATP-energy + CoA + Fatty acid (Iso-C14:0) ⇌ AMP + Fa1coa,Iso-C14:0 CoA Isotetradecanoyl-CoA + Diphosphate  (cytosol)
   Genes: g_1372_peg_1493 or g_1372_peg_2130 or g_1372_peg_1346

68. Fatty-acid--CoA ligase (ISO15)
   ATP-energy + CoA + Fatty acid (Iso-C15:0) ⇌ AMP + Fa3coa,Iso-C15:0 CoA Isopentadecanoyl-CoA + Diphosphate  (cytosol)
   Genes: g_1372_peg_1346 or g_1372_peg_1493 or g_1372_peg_2130

69. Fatty-acid--CoA ligase (ISO16)
   ATP-energy + CoA + Fatty acid (iso-C16:0) ⇌ AMP + Fa6coa,Iso-C16:0 CoA Isohexadecanoyl-CoA + Diphosphate  (cytosol)
   Genes: g_1372_peg_1493 or g_1372_peg_2130 or g_1372_peg_1346

70. Fatty-acid--CoA ligase (ISO17)
   ATP-energy + CoA + Fatty acid (Iso-C17:0) ⇌ AMP + Fa11coa, Iso-C17:0 CoA Isoheptadecanoyl-CoA + Diphosphate  (cytosol)
   Genes: g_1372_peg_1346 or g_1372_peg_1493 or g_1372_peg_2130

Genes: g_1372_peg_1346, g_1372_peg_1493, g_1372_peg_2130, g_1372_peg_353, g_1372_peg_2733, g_1372_peg_1263, g_1372_peg_1602, g_1372_peg_1207, g_1372_peg_1447